Vitamin B6 metabolism in Eggerthella sp. 51 9 & CAG:209 (metagenomic species pangenome msp_0800)
Subsystem of Gut microbiome atlas model msp_0800, a genome-scale metabolic model of Eggerthella sp. 51 9 & CAG:209 (metagenomic species pangenome msp_0800). It holds 7 reactions.
The model file names no subsystems; reactions are grouped by the subsystem or pathway that their identifiers have in BiGG, VMH, KEGG or MetaCyc, so a group may be only a fragment of its pathway.

- ATP + Pyridoxal => ADP + Pyridoxal phosphate in the cytosol. ATP:pyridoxal 5'-phosphotransferase (EC 2.7.1.35), no gene assigned.
- ATP + Pyridoxol => ADP + Pyridoxine phosphate in the cytosol. ATP:pyridoxal 5'-phosphotransferase (EC 2.7.1.35), no gene assigned.
- ATP + PM => ADP + Pyridoxamine phosphate in the cytosol. ATP:pyridoxal 5'-phosphotransferase (EC 2.7.1.35), no gene assigned.
- 2-Oxoglutarate + 4-(Phosphonooxy)-threonine <=> L-Glutamate + 2-Oxo-3-hydroxy-4-phosphobutanoate in the cytosol. O-Phospho-4-hydroxy-L-threonine:2-oxoglutarate aminotransferase (EC 2.6.1.52), no gene assigned.
- H2O + 4-(Phosphonooxy)-threonine => Phosphate + H+ + 4-Hydroxy-L-threonine in the cytosol. O-Phospho-4-hydroxy-L-threonine phospho-lyase (adding water) (EC 4.2.3.1), no gene assigned.
- NAD + 4-(Phosphonooxy)-threonine <=> NADH + H+ + 2-Amino-3-oxo-4-phosphonooxybutyrate in the cytosol. NAD-dependent threonine 4-phosphate dehydrogenase (EC 1.1.1.262), no gene assigned.
- H+ + 2-Amino-3-oxo-4-phosphonooxybutyrate => CO2 + 3-Amino-2-oxopropyl phosphate in the cytosol. rxn05116, no gene assigned.